TRUNC_100 (petemeng/metagenomics-best-practices), a genome-scale metabolic model of an organism or community that the file does not name: subsystems with one or two reactions (part 3 of 3)

L-selenocysteine biosynthesis I (bacteria)
1. ATP:selenide, water phosphotransferase, EC 2.7.9.3
   H2O + ATP + Selenide <-> 2 H+ + Phosphate + AMP + Selenophosphate  (cytosol)
   Genes: TRUNC_100__k141_11329_18
2. L-Serine:tRNA(Ser) ligase (AMP-forming), EC 6.1.1.11
   ATP + L-Serine + tRNA(Ser) <-> 2 H+ + AMP + PPi + L-Seryl-tRNA(Ser)  (cytosol)
   Genes: TRUNC_100__k141_56149_16

4-nitrotoluene degradation II
1. 2-Aminomuconate semialdehyde:NAD+ 6-oxidoreductase, EC 1.2.1.32
   H2O + NAD + 2-Aminomuconate semialdehyde <-> 3 H+ + NADH + o-Aminomuconate  (cytosol)
   Genes: TRUNC_100__k141_48685_4
2. 2-hydroxy-5-methyl-cis,cis-muconic semialdehyde:NAD+ 6-oxidoreductase, EC 1.2.1.32
   H2O + NAD + 2-Hydroxy-5-methyl-cis,cis-muconic semialdehyde <-> 2 H+ + NADH + 2-Hydroxy-5-methyl-cis,cis-muconate  (cytosol)
   Genes: TRUNC_100__k141_48685_4

4-chloronitrobenzene degradation
1. 2-Aminomuconate semialdehyde:NAD+ 6-oxidoreductase, EC 1.2.1.32
   H2O + NAD + 2-Aminomuconate semialdehyde <-> 3 H+ + NADH + o-Aminomuconate  (cytosol)
   Genes: TRUNC_100__k141_48685_4
2. 2-hydroxy-5-methyl-cis,cis-muconic semialdehyde:NAD+ 6-oxidoreductase, EC 1.2.1.32
   H2O + NAD + 2-Hydroxy-5-methyl-cis,cis-muconic semialdehyde <-> 2 H+ + NADH + 2-Hydroxy-5-methyl-cis,cis-muconate  (cytosol)
   Genes: TRUNC_100__k141_48685_4

2-amino-3-carboxymuconate semialdehyde degradation to 2-hydroxypentadienoate
1. 2-Aminomuconate semialdehyde:NAD+ 6-oxidoreductase, EC 1.2.1.32
   H2O + NAD + 2-Aminomuconate semialdehyde <-> 3 H+ + NADH + o-Aminomuconate  (cytosol)
   Genes: TRUNC_100__k141_48685_4
2. 2-hydroxy-5-methyl-cis,cis-muconic semialdehyde:NAD+ 6-oxidoreductase, EC 1.2.1.32
   H2O + NAD + 2-Hydroxy-5-methyl-cis,cis-muconic semialdehyde <-> 2 H+ + NADH + 2-Hydroxy-5-methyl-cis,cis-muconate  (cytosol)
   Genes: TRUNC_100__k141_48685_4

2-aminophenol degradation
1. 2-Aminomuconate semialdehyde:NAD+ 6-oxidoreductase, EC 1.2.1.32
   H2O + NAD + 2-Aminomuconate semialdehyde <-> 3 H+ + NADH + o-Aminomuconate  (cytosol)
   Genes: TRUNC_100__k141_48685_4
2. 2-hydroxy-5-methyl-cis,cis-muconic semialdehyde:NAD+ 6-oxidoreductase, EC 1.2.1.32
   H2O + NAD + 2-Hydroxy-5-methyl-cis,cis-muconic semialdehyde <-> 2 H+ + NADH + 2-Hydroxy-5-methyl-cis,cis-muconate  (cytosol)
   Genes: TRUNC_100__k141_48685_4

limonene degradation III (to perillate)
1. Perillyl-alcohol:NAD+ oxidoreductase, EC 1.1.1.144
   NAD + Perillyl alcohol <-> H+ + NADH + Perillaldehyde  (cytosol)
   Genes: TRUNC_100__k141_11329_27

L-arginine degradation II (AST pathway)
1. N2-succinyl-L-ornithine:2-oxoglutarate 5-aminotransferase, EC 2.6.1.81
   2-Oxoglutarate + N2-Succinyl-L-ornithine <-> L-Glutamate + N-Succinyl-L-glutamate 5-semialdehyde  (cytosol)
   Genes: TRUNC_100__k141_50134_84

lipid IVA biosynthesis
1. ATP:2,3,2',3'-tetrakis(3-hydroxytetradecanoyl)-D-glucosaminyl-beta-D-1,6-glucosaminyl-alpha-phosphate 4-O'-phosphotransferase, EC 2.7.1.130
   ATP + Lipid A disaccharide -> H+ + ADP + Lipid IV(A)  (cytosol)
   Genes: TRUNC_100__k141_38696_28

lipid IVA biosynthesis (P. putida)
1. ATP:2,3,2',3'-tetrakis(3-hydroxytetradecanoyl)-D-glucosaminyl-beta-D-1,6-glucosaminyl-alpha-phosphate 4-O'-phosphotransferase, EC 2.7.1.130
   ATP + Lipid A disaccharide -> H+ + ADP + Lipid IV(A)  (cytosol)
   Genes: TRUNC_100__k141_38696_28

lipid IVA biosynthesis (P. gingivalis)
1. ATP:2,3,2',3'-tetrakis(3-hydroxytetradecanoyl)-D-glucosaminyl-beta-D-1,6-glucosaminyl-alpha-phosphate 4-O'-phosphotransferase, EC 2.7.1.130
   ATP + Lipid A disaccharide -> H+ + ADP + Lipid IV(A)  (cytosol)
   Genes: TRUNC_100__k141_38696_28

lipid IVA biosynthesis (generic)
1. ATP:2,3,2',3'-tetrakis(3-hydroxytetradecanoyl)-D-glucosaminyl-beta-D-1,6-glucosaminyl-alpha-phosphate 4-O'-phosphotransferase, EC 2.7.1.130
   ATP + Lipid A disaccharide -> H+ + ADP + Lipid IV(A)  (cytosol)
   Genes: TRUNC_100__k141_38696_28

lipid IVA biosynthesis (2,3-diamino-2,3-dideoxy-D-glucopyranose-containing)
1. ATP:2,3,2',3'-tetrakis(3-hydroxytetradecanoyl)-D-glucosaminyl-beta-D-1,6-glucosaminyl-alpha-phosphate 4-O'-phosphotransferase, EC 2.7.1.130
   ATP + Lipid A disaccharide -> H+ + ADP + Lipid IV(A)  (cytosol)
   Genes: TRUNC_100__k141_38696_28

lipid IVA biosynthesis (Vibrio cholerae serogroup O1 El Tor)
1. ATP:2,3,2',3'-tetrakis(3-hydroxytetradecanoyl)-D-glucosaminyl-beta-D-1,6-glucosaminyl-alpha-phosphate 4-O'-phosphotransferase, EC 2.7.1.130
   ATP + Lipid A disaccharide -> H+ + ADP + Lipid IV(A)  (cytosol)
   Genes: TRUNC_100__k141_38696_28

lipid IVA biosynthesis (H. pylori)
1. ATP:2,3,2',3'-tetrakis(3-hydroxytetradecanoyl)-D-glucosaminyl-beta-D-1,6-glucosaminyl-alpha-phosphate 4-O'-phosphotransferase, EC 2.7.1.130
   ATP + Lipid A disaccharide -> H+ + ADP + Lipid IV(A)  (cytosol)
   Genes: TRUNC_100__k141_38696_28

eumelanin biosynthesis
1. 5,6-Dihydroxyindole:oxygen oxidoreductase, EC 1.14.18.1
   O2 + 2 DHI -> 2 H2O + 2 Indole-5,6-quinone  (cytosol)
   Genes: TRUNC_100__k141_52048_16

nylon-6 oligomer degradation
1. 6-Oxohexanoate:NADP oxidoreductase, EC 1.2.1.4
   H2O + NADP + 6-Oxohexanoate <-> 2 H+ + NADPH + Adipate  (cytosol)
   Genes: TRUNC_100__k141_48685_4

formaldehyde oxidation V (bacillithiol-dependent)
1. formaldehyde:NAD+ oxidoreductase (mycothiol-formylating), EC 1.1.1.306
   NAD + Formaldehyde + Mycothiol <-> H+ + NADH + S-Formylmycothiol  (cytosol)
   Genes: TRUNC_100__k141_30190_15
2. S-(hydroxymethyl)mycothiol:NAD+ oxidoreductase, EC 1.1.1.306
   NAD + (1S,2R,3R,4S,5S,6R)-2,3,4,5,6-pentahydroxycyclohexyl 2-{[N-acetyl-S-(hydroxymethyl)-L-cysteinyl]amino}-2-deoxy-alpha-D-glucopyranoside <-> H+ + NADH + S-Formylmycothiol  (cytosol)
   Genes: TRUNC_100__k141_30190_15

formaldehyde oxidation III (mycothiol-dependent)
1. formaldehyde:NAD+ oxidoreductase (mycothiol-formylating), EC 1.1.1.306
   NAD + Formaldehyde + Mycothiol <-> H+ + NADH + S-Formylmycothiol  (cytosol)
   Genes: TRUNC_100__k141_30190_15
2. S-(hydroxymethyl)mycothiol:NAD+ oxidoreductase, EC 1.1.1.306
   NAD + (1S,2R,3R,4S,5S,6R)-2,3,4,5,6-pentahydroxycyclohexyl 2-{[N-acetyl-S-(hydroxymethyl)-L-cysteinyl]amino}-2-deoxy-alpha-D-glucopyranoside <-> H+ + NADH + S-Formylmycothiol  (cytosol)
   Genes: TRUNC_100__k141_30190_15

conversion of succinate to propanoate
1. Methylmalonyl-CoA carboxy-lyase, EC 4.1.1.9
   Methylmalonyl-CoA -> CO2 + Propionyl-CoA  (cytosol)
   Genes: TRUNC_100__k141_45374_20
2. methylmalonyl-CoA carboxy-lyase, EC 4.1.1.9
   H+ + L-methylmalonyl-CoA -> CO2 + Propionyl-CoA  (cytosol)
   Genes: TRUNC_100__k141_45374_20

4-aminobenzoate biosynthesis II
1. 4-amino-4-deoxychorismate pyruvate-lyase, EC 4.1.3.38
   ADC -> Pyruvate + H+ + ABEE  (cytosol)
   Genes: TRUNC_100__k141_45374_21

PYR-TO-BUT-NADPH
1. (S)-3-Hydroxybutanoyl-CoA:NADP+ oxidoreductase, EC 1.1.1.36
   2 H+ + NADPH + Acetoacetyl-CoA -> NADP + 3-Hydroxybutanoyl-CoA  (cytosol)
   Genes: TRUNC_100__k141_18579_15
2. (S)-3-hydroxyacyl-CoA:NAD+ oxidoreductase, EC 1.1.1.35
   H+ + NADH + 3-Oxoadipyl-CoA -> NAD + (3S)-3-Hydroxyadipyl-CoA  (cytosol)
   Genes: TRUNC_100__k141_18579_15

benzoyl-CoA degradation II (anaerobic)
1. dicarboxylate 3oxoacyl-coa thiolase (c7:0), EC 2.3.1.-
   CoA + 3-Ketopimelyl-CoA <-> Acetyl-CoA + Glutaryl-CoA  (cytosol)
   Genes: TRUNC_100__k141_18579_16 or TRUNC_100__k141_56029_11

benzoyl-CoA degradation III (anaerobic)
1. dicarboxylate 3oxoacyl-coa thiolase (c7:0), EC 2.3.1.-
   CoA + 3-Ketopimelyl-CoA <-> Acetyl-CoA + Glutaryl-CoA  (cytosol)
   Genes: TRUNC_100__k141_18579_16 or TRUNC_100__k141_56029_11

trimethylamine degradation
1. N,N,N-trimethylamine,NADPH:oxygen oxidoreductase (N-oxide-forming), EC 1.14.13.8
   O2 + NADH + (CH3)3N -> H2O + NAD + (CH3)3NO  (cytosol)
   Genes: TRUNC_100__k141_19657_9

PWY-8292
1. N,N,N-trimethylamine,NADPH:oxygen oxidoreductase (N-oxide-forming), EC 1.14.13.8
   O2 + NADH + (CH3)3N -> H2O + NAD + (CH3)3NO  (cytosol)
   Genes: TRUNC_100__k141_19657_9

ADP-L-glycero-beta-D-manno-heptose biosynthesis
1. D-glycero-beta-D-manno-heptose 1,7-bisphosphate 7-phosphohydrolase, EC 3.1.3.82
   H2O + D-Glycero-D-manno-heptose1-7-bisphosphate -> Phosphate + D-Glycero-D-manno-heptose1-phosphate  (cytosol)
   Genes: TRUNC_100__k141_42448_6

4-coumarate degradation (anaerobic)
1. vanillin:NAD oxidoreductase, EC 1.2.1.67
   H2O + NAD + Vanillin -> 2 H+ + NADH + Vanillate  (cytosol)
   Genes: TRUNC_100__k141_48685_4
2. Vanillin: NAD oxidoreductase (34dhbald), EC 1.2.1.67
   H2O + NAD + Protocatechualdehyde <-> H+ + NADH + Protocatechuate  (cytosol)
   Genes: TRUNC_100__k141_48685_4

4-coumarate degradation (aerobic)
1. vanillin:NAD oxidoreductase, EC 1.2.1.67
   H2O + NAD + Vanillin -> 2 H+ + NADH + Vanillate  (cytosol)
   Genes: TRUNC_100__k141_48685_4
2. Vanillin: NAD oxidoreductase (34dhbald), EC 1.2.1.67
   H2O + NAD + Protocatechualdehyde <-> H+ + NADH + Protocatechuate  (cytosol)
   Genes: TRUNC_100__k141_48685_4

trans-caffeate degradation (aerobic)
1. vanillin:NAD oxidoreductase, EC 1.2.1.67
   H2O + NAD + Vanillin -> 2 H+ + NADH + Vanillate  (cytosol)
   Genes: TRUNC_100__k141_48685_4
2. Vanillin: NAD oxidoreductase (34dhbald), EC 1.2.1.67
   H2O + NAD + Protocatechualdehyde <-> H+ + NADH + Protocatechuate  (cytosol)
   Genes: TRUNC_100__k141_48685_4

bisphenol A degradation
1. rxn04700, EC 1.1.1.-
   NAD + 1-(4'-Hydroxyphenyl)ethanol <-> H+ + NADH + 4'-Hydroxyacetophenone  (cytosol)

sulfoacetaldehyde degradation II
1. sulfoacetaldehyde:NAD+ oxidoreductase, EC 1.2.1.73
   H2O + NAD + Sulfoacetaldehyde <-> 2 H+ + NADH + Sulfoacetate  (cytosol)
   Genes: TRUNC_100__k141_48685_4

putrescine degradation II
1. gamma-glutamyl-gamma aminobutyric acid dehydrogenase, EC 1.2.1.99
   H2O + NADP + gamma-glutamyl-gamma-butyraldehyde -> 2 H+ + NADPH + gamma-Glutamyl-GABA  (cytosol)
   Genes: TRUNC_100__k141_48685_4

candicidin biosynthesis
1. Acetyl-CoA carbon-dioxide ligase, EC 2.1.3.15
   Acetyl-CoA + carboxybiotin -> Malonyl-CoA + BIOT  (cytosol)
   Genes: TRUNC_100__k141_21507_15 and TRUNC_100__k141_29181_60
2. Acetyl-CoA:carbon-dioxide ligase (ADP-forming), EC 2.1.3.15
   Acetyl-CoA + Carboxybiotin-carboxyl-carrier protein -> Malonyl-CoA + Holo-[carboxylase]  (cytosol)
   Genes: TRUNC_100__k141_21507_15 and TRUNC_100__k141_29181_60

bryostatin biosynthesis
1. Malonyl-CoA:[acyl-carrier-protein] S-malonyltransferase, EC 2.3.1.85, 2.3.1.86
   Malonyl-CoA + ACP -> CoA + Malonyl-acyl-carrierprotein-  (cytosol)
   Genes: TRUNC_100__k141_30242_2 or TRUNC_100__k141_31794_20 or TRUNC_100__k141_45374_16 or TRUNC_100__k141_45374_28 or TRUNC_100__k141_56029_38

pederin biosynthesis
1. Malonyl-CoA:[acyl-carrier-protein] S-malonyltransferase, EC 2.3.1.85, 2.3.1.86
   Malonyl-CoA + ACP -> CoA + Malonyl-acyl-carrierprotein-  (cytosol)
   Genes: TRUNC_100__k141_30242_2 or TRUNC_100__k141_31794_20 or TRUNC_100__k141_45374_16 or TRUNC_100__k141_45374_28 or TRUNC_100__k141_56029_38

PWY-8438
1. Malonyl-CoA:[acyl-carrier-protein] S-malonyltransferase, EC 2.3.1.85, 2.3.1.86
   Malonyl-CoA + ACP -> CoA + Malonyl-acyl-carrierprotein-  (cytosol)
   Genes: TRUNC_100__k141_30242_2 or TRUNC_100__k141_31794_20 or TRUNC_100__k141_45374_16 or TRUNC_100__k141_45374_28 or TRUNC_100__k141_56029_38

acyl carrier protein metabolism
1. CoA:apo-[acyl-carrier-protein] pantetheinephosphotransferase, EC 2.7.8.7
   CoA + apo-ACP <-> H+ + Adenosine 3-5-bisphosphate + ACP  (cytosol)
   Genes: TRUNC_100__k141_22112_48

acyl carrier protein activation
1. CoA:apo-[acyl-carrier-protein] pantetheinephosphotransferase, EC 2.7.8.7
   CoA + apo-ACP <-> H+ + Adenosine 3-5-bisphosphate + ACP  (cytosol)
   Genes: TRUNC_100__k141_22112_48

petrobactin biosynthesis
1. CoA:apo-[acyl-carrier-protein] pantetheinephosphotransferase, EC 2.7.8.7
   CoA + apo-ACP <-> H+ + Adenosine 3-5-bisphosphate + ACP  (cytosol)
   Genes: TRUNC_100__k141_22112_48

very long chain fatty acid biosynthesis I
1. (3R)-3-Hydroxyacyl-CoA:NADP+ oxidoreductase, EC 1.1.1.36
   NADP + (R)-3-Hydroxyacyl-CoA <-> H+ + NADPH + 3-Oxoacyl-CoA  (cytosol)
   Genes: TRUNC_100__k141_18579_15

FD-NADH-OXIDO
1. Rubredoxin:NAD+ oxidoreductase, EC 1.18.1.1
   H+ + NAD + 2 Reduced rubredoxin <-> NADH + 2 Oxidized rubredoxin  (cytosol)

NADH to cytochrome bd oxidase electron transfer I
1. NADH:ubiquinone oxidoreductase, EC 1.6.5.9
   H+ + NADH + Q -> NAD + QH2  (cytosol)
   Genes: (TRUNC_100__k141_3299_48 or TRUNC_100__k141_33461_12) and TRUNC_100__k141_3299_49 and TRUNC_100__k141_3299_50 and TRUNC_100__k141_3299_51 and TRUNC_100__k141_3299_52 and TRUNC_100__k141_3299_53 and TRUNC_100__k141_33461_10 and TRUNC_100__k141_33461_4 and TRUNC_100__k141_33461_5 and TRUNC_100__k141_33461_6

NADH to cytochrome bo oxidase electron transfer I
1. NADH:ubiquinone oxidoreductase, EC 1.6.5.9
   H+ + NADH + Q -> NAD + QH2  (cytosol)
   Genes: (TRUNC_100__k141_3299_48 or TRUNC_100__k141_33461_12) and TRUNC_100__k141_3299_49 and TRUNC_100__k141_3299_50 and TRUNC_100__k141_3299_51 and TRUNC_100__k141_3299_52 and TRUNC_100__k141_3299_53 and TRUNC_100__k141_33461_10 and TRUNC_100__k141_33461_4 and TRUNC_100__k141_33461_5 and TRUNC_100__k141_33461_6

NADH to cytochrome bo oxidase electron transfer II
1. NADH:ubiquinone oxidoreductase, EC 1.6.5.9
   H+ + NADH + Q -> NAD + QH2  (cytosol)
   Genes: (TRUNC_100__k141_3299_48 or TRUNC_100__k141_33461_12) and TRUNC_100__k141_3299_49 and TRUNC_100__k141_3299_50 and TRUNC_100__k141_3299_51 and TRUNC_100__k141_3299_52 and TRUNC_100__k141_3299_53 and TRUNC_100__k141_33461_10 and TRUNC_100__k141_33461_4 and TRUNC_100__k141_33461_5 and TRUNC_100__k141_33461_6
2. DPNH-coenzyme Q reductase, EC 1.6.5.9
   H+ + NADH + Ubiquinone-8 -> NAD + Ubiquinol-8  (cytosol)
   Genes: (TRUNC_100__k141_3299_48 or TRUNC_100__k141_33461_12) and TRUNC_100__k141_3299_49 and TRUNC_100__k141_3299_50 and TRUNC_100__k141_3299_51 and TRUNC_100__k141_3299_52 and TRUNC_100__k141_3299_53 and TRUNC_100__k141_33461_10 and TRUNC_100__k141_33461_4 and TRUNC_100__k141_33461_5 and TRUNC_100__k141_33461_6

NADH to cytochrome bd oxidase electron transfer II
1. NADH:ubiquinone oxidoreductase, EC 1.6.5.9
   H+ + NADH + Q -> NAD + QH2  (cytosol)
   Genes: (TRUNC_100__k141_3299_48 or TRUNC_100__k141_33461_12) and TRUNC_100__k141_3299_49 and TRUNC_100__k141_3299_50 and TRUNC_100__k141_3299_51 and TRUNC_100__k141_3299_52 and TRUNC_100__k141_3299_53 and TRUNC_100__k141_33461_10 and TRUNC_100__k141_33461_4 and TRUNC_100__k141_33461_5 and TRUNC_100__k141_33461_6
2. DPNH-coenzyme Q reductase, EC 1.6.5.9
   H+ + NADH + Ubiquinone-8 -> NAD + Ubiquinol-8  (cytosol)
   Genes: (TRUNC_100__k141_3299_48 or TRUNC_100__k141_33461_12) and TRUNC_100__k141_3299_49 and TRUNC_100__k141_3299_50 and TRUNC_100__k141_3299_51 and TRUNC_100__k141_3299_52 and TRUNC_100__k141_3299_53 and TRUNC_100__k141_33461_10 and TRUNC_100__k141_33461_4 and TRUNC_100__k141_33461_5 and TRUNC_100__k141_33461_6

nitrate reduction VIIIb (dissimilatory)
1. NADH:ubiquinone oxidoreductase, EC 1.6.5.9
   H+ + NADH + Q -> NAD + QH2  (cytosol)
   Genes: (TRUNC_100__k141_3299_48 or TRUNC_100__k141_33461_12) and TRUNC_100__k141_3299_49 and TRUNC_100__k141_3299_50 and TRUNC_100__k141_3299_51 and TRUNC_100__k141_3299_52 and TRUNC_100__k141_3299_53 and TRUNC_100__k141_33461_10 and TRUNC_100__k141_33461_4 and TRUNC_100__k141_33461_5 and TRUNC_100__k141_33461_6
2. DPNH-coenzyme Q reductase, EC 1.6.5.9
   H+ + NADH + Ubiquinone-8 -> NAD + Ubiquinol-8  (cytosol)
   Genes: (TRUNC_100__k141_3299_48 or TRUNC_100__k141_33461_12) and TRUNC_100__k141_3299_49 and TRUNC_100__k141_3299_50 and TRUNC_100__k141_3299_51 and TRUNC_100__k141_3299_52 and TRUNC_100__k141_3299_53 and TRUNC_100__k141_33461_10 and TRUNC_100__k141_33461_4 and TRUNC_100__k141_33461_5 and TRUNC_100__k141_33461_6

queuosine biosynthesis
1. tRNA-guanine:queuine tRNA-ribosyltransferase, EC 2.4.2.29
   Base Q + tRNA guanine <-> H+ + Guanine + tRNA queuine  (cytosol)
   Genes: TRUNC_100__k141_40894_37

queuosine biosynthesis II (queuine salvage)
1. tRNA-guanine:queuine tRNA-ribosyltransferase, EC 2.4.2.29
   Base Q + tRNA guanine <-> H+ + Guanine + tRNA queuine  (cytosol)
   Genes: TRUNC_100__k141_40894_37

queuosine biosynthesis III (queuosine salvage)
1. tRNA-guanine:queuine tRNA-ribosyltransferase, EC 2.4.2.29
   Base Q + tRNA guanine <-> H+ + Guanine + tRNA queuine  (cytosol)
   Genes: TRUNC_100__k141_40894_37

cardiolipin biosynthesis I
1. cardiolipin synthase, EC 2.7.8.41
   2 Phosphatidylglycerol <-> Glycerol + Cardiolipin  (cytosol)
   Genes: TRUNC_100__k141_20443_106

lipoate biosynthesis and incorporation III (Bacillus)
1. octanoyl-[acp]:protein N6-octanoyltransferase, EC 2.3.1.181
   Octanoyl-ACP + Apoprotein -> H+ + ACP + Protein N6-(octanoyl)lysine  (cytosol)
   Genes: TRUNC_100__k141_50134_34

lipoate biosynthesis and incorporation I
1. octanoyl-[acp]:protein N6-octanoyltransferase, EC 2.3.1.181
   Octanoyl-ACP + Apoprotein -> H+ + ACP + Protein N6-(octanoyl)lysine  (cytosol)
   Genes: TRUNC_100__k141_50134_34

4-amino-2-methyl-5-diphosphomethylpyrimidine biosynthesis
1. 4-amino-2-methyl-5-phosphomethylpyrimidine synthetase, EC 4.1.99.17
   H2O + NAD + AIR -> 4 H+ + NADH + 2 Formate + 4-Amino-5-phosphomethyl-2-methylpyrimidine  (cytosol)
   Genes: TRUNC_100__k141_20443_76
2. thiC (gene name), EC 4.1.99.17
   S-Adenosyl-L-methionine + AIR -> 2 H+ + L-Methionine + Formate + 5'-Deoxyadenosine + 4-Amino-5-phosphomethyl-2-methylpyrimidine + CO  (cytosol)
   Genes: TRUNC_100__k141_20443_76

2-O-alpha-mannosyl-D-glycerate degradation
1. ATP:(R)-glycerate 2-phosphotransferase, EC 2.7.1.165
   ATP + Glycerate -> H+ + ADP + 2-Phospho-D-glycerate  (cytosol)
   Genes: TRUNC_100__k141_17028_12

glycolate and glyoxylate degradation II
1. Glycolate oxidase, EC 1.1.99.14
   Glycolate + Ubiquinone-8 -> Glyoxalate + Ubiquinol-8  (cytosol)
   Genes: (TRUNC_100__k141_21507_35 or TRUNC_100__k141_29181_47) and TRUNC_100__k141_21507_36 and TRUNC_100__k141_21507_37
2. Glycolate:(FAD) 2-oxidoreductase, EC 1.1.99.14
   H+ + FAD + Glycolate -> Glyoxalate + FADH2  (cytosol)
   Genes: (TRUNC_100__k141_21507_35 or TRUNC_100__k141_29181_47) and TRUNC_100__k141_21507_36 and TRUNC_100__k141_21507_37

glycolate and glyoxylate degradation III
1. Glycolate oxidase, EC 1.1.99.14
   Glycolate + Ubiquinone-8 -> Glyoxalate + Ubiquinol-8  (cytosol)
   Genes: (TRUNC_100__k141_21507_35 or TRUNC_100__k141_29181_47) and TRUNC_100__k141_21507_36 and TRUNC_100__k141_21507_37
2. Glycolate:(FAD) 2-oxidoreductase, EC 1.1.99.14
   H+ + FAD + Glycolate -> Glyoxalate + FADH2  (cytosol)
   Genes: (TRUNC_100__k141_21507_35 or TRUNC_100__k141_29181_47) and TRUNC_100__k141_21507_36 and TRUNC_100__k141_21507_37

creatinine degradation III
1. beta-ketoacyl-ACP synthase (2), EC 2.3.1.180
   H+ + Acetyl-CoA + Malonyl-acyl-carrierprotein- -> CO2 + CoA + Acetoacetyl-ACP  (cytosol)
   Genes: TRUNC_100__k141_45374_15

malonate degradation I (biotin-independent)
1. malonyl-[acyl-carrier-protein] carboxy-lyase, EC 2.3.1.-, 2.3.1.41, 4.1.1.-
   H+ + Malonyl-acyl-carrierprotein- -> CO2 + Acetyl-ACP  (cytosol)

octaprenyl diphosphate biosynthesis
1. (2E,6E)-farnesyl-diphosphate:isopentenyl-diphosphate farnesyltranstransferase (adding 5 isopentenyl units), EC 2.5.1.90
   Farnesyldiphosphate + 5 Isopentenyldiphosphate -> 5 H+ + 5 PPi + Farnesylfarnesylgeraniol  (cytosol)
   Genes: TRUNC_100__k141_29874_11

all-trans-decaprenyl diphosphate biosynthesis
1. (2E,6E)-farnesyl-diphosphate:isopentenyl-diphosphate farnesyltranstransferase (adding 7 isopentenyl units), EC 2.5.1.91
   Farnesyldiphosphate + 7 Isopentenyldiphosphate -> 7 H+ + 7 PPi + all trans Decaprenyl diphosphate  (cytosol)
   Genes: TRUNC_100__k141_29874_11

L-arginine degradation VII (arginase 3 pathway)
1. rxn11040, EC 1.1.1.343
   NAD + 6-Phospho-D-gluconate -> CO2 + NADH + D-Ribulose5-phosphate  (cytosol)
   Genes: TRUNC_100__k141_31077_3

L-ornithine degradation I (L-proline biosynthesis)
1. rxn11040, EC 1.1.1.343
   NAD + 6-Phospho-D-gluconate -> CO2 + NADH + D-Ribulose5-phosphate  (cytosol)
   Genes: TRUNC_100__k141_31077_3

L-proline biosynthesis II (from arginine)
1. rxn11040, EC 1.1.1.343
   NAD + 6-Phospho-D-gluconate -> CO2 + NADH + D-Ribulose5-phosphate  (cytosol)
   Genes: TRUNC_100__k141_31077_3

L-malate degradation I
1. malolactic enzyme, EC 4.1.1.101
   H+ + L-Malate -> CO2 + L-Lactate  (cytosol)
   Genes: TRUNC_100__k141_23338_40

aminopropylcadaverine biosynthesis
1. S-adenosylmethioninamine:cadaverine 3-aminopropyltransferase, EC 2.5.1.16
   S-Adenosylmethioninamine + Cadaverine <-> H+ + 5-Methylthioadenosine + Aminopropylcadaverine  (cytosol)
   Genes: TRUNC_100__k141_31077_51

phenazine-1-carboxylate biosynthesis
1. (2S)-2-amino-4-deoxychorismate:L-glutamate aminotransferase, EC 2.6.1.86
   L-Glutamate + 2-Amino-2-deoxyisochorismate <-> H+ + L-Glutamine + Chorismate  (cytosol)
   Genes: TRUNC_100__k141_13204_5

diazepinomicin biosynthesis
1. (2S)-2-amino-4-deoxychorismate:L-glutamate aminotransferase, EC 2.6.1.86
   L-Glutamate + 2-Amino-2-deoxyisochorismate <-> H+ + L-Glutamine + Chorismate  (cytosol)
   Genes: TRUNC_100__k141_13204_5

ammonia oxidation III
1. ammonia,ubiquinol:oxygen oxidoreductase, EC 1.14.99.39
   O2 + NH3 + QH2 -> H+ + H2O + Hydroxylamine + Q  (cytosol)
   Genes: (TRUNC_100__k141_19679_1 or TRUNC_100__k141_50134_112) and (TRUNC_100__k141_19679_2 or TRUNC_100__k141_19679_3)
2. ammonia monooxygenase, EC 1.14.99.39
   O2 + NH3 + Ubiquinol-8 -> H+ + H2O + Hydroxylamine + Ubiquinone-8  (cytosol)
   Genes: (TRUNC_100__k141_19679_1 or TRUNC_100__k141_50134_112) and (TRUNC_100__k141_19679_2 or TRUNC_100__k141_19679_3)

NADH repair (prokaryotes)
1. ADP-dependent NAD(P)H-hydrate dehydratase, EC 4.2.1.136
   ADP + (6S)-6-beta-Hydroxy-1,4,5,6-tetrahydronicotinamide-adenine dinucleotide 2'-phosphate -> 3 H+ + Phosphate + AMP + NADPH  (cytosol)
   Genes: TRUNC_100__k141_20443_58
2. ADP-dependent NAD(P)H-hydrate dehydratase, EC 4.2.1.136
   ADP + (6S)-6-beta-Hydroxy-1,4,5,6-tetrahydronicotinamide-adenine dinucleotide -> 2 H+ + Phosphate + AMP + NADH  (cytosol)
   Genes: TRUNC_100__k141_20443_58

NADPH repair (prokaryotes)
1. ADP-dependent NAD(P)H-hydrate dehydratase, EC 4.2.1.136
   ADP + (6S)-6-beta-Hydroxy-1,4,5,6-tetrahydronicotinamide-adenine dinucleotide 2'-phosphate -> 3 H+ + Phosphate + AMP + NADPH  (cytosol)
   Genes: TRUNC_100__k141_20443_58
2. ADP-dependent NAD(P)H-hydrate dehydratase, EC 4.2.1.136
   ADP + (6S)-6-beta-Hydroxy-1,4,5,6-tetrahydronicotinamide-adenine dinucleotide -> 2 H+ + Phosphate + AMP + NADH  (cytosol)
   Genes: TRUNC_100__k141_20443_58

molybdopterin biosynthesis
1. RXN-9787, EC 2.8.1.7
   L-Cysteine + a [ThiI sulfur-carrier protein]-L-cysteine -> L-Alanine + a ThiI persulfide  (cytosol)
   Genes: TRUNC_100__k141_21507_137 or TRUNC_100__k141_50134_76 or TRUNC_100__k141_56149_10
2. RXN-9788, EC 2.8.1.7
   2 Reducedferredoxin + a ThiI persulfide + Adenylated-ThiS-Proteins -> AMP + 2 Oxidizedferredoxin + a [ThiI sulfur-carrier protein]-L-cysteine + C-terminal Gly-NH-CH(2)-C(O)SH residue  (cytosol)
   Genes: TRUNC_100__k141_21507_137 or TRUNC_100__k141_50134_76 or TRUNC_100__k141_56149_10

[2Fe-2S] iron-sulfur cluster biosynthesis
1. RXN-9787, EC 2.8.1.7
   L-Cysteine + a [ThiI sulfur-carrier protein]-L-cysteine -> L-Alanine + a ThiI persulfide  (cytosol)
   Genes: TRUNC_100__k141_21507_137 or TRUNC_100__k141_50134_76 or TRUNC_100__k141_56149_10
2. RXN-9788, EC 2.8.1.7
   2 Reducedferredoxin + a ThiI persulfide + Adenylated-ThiS-Proteins -> AMP + 2 Oxidizedferredoxin + a [ThiI sulfur-carrier protein]-L-cysteine + C-terminal Gly-NH-CH(2)-C(O)SH residue  (cytosol)
   Genes: TRUNC_100__k141_21507_137 or TRUNC_100__k141_50134_76 or TRUNC_100__k141_56149_10

tRNA-uridine 2-thiolation and selenation (bacteria)
1. RXN-9787, EC 2.8.1.7
   L-Cysteine + a [ThiI sulfur-carrier protein]-L-cysteine -> L-Alanine + a ThiI persulfide  (cytosol)
   Genes: TRUNC_100__k141_21507_137 or TRUNC_100__k141_50134_76 or TRUNC_100__k141_56149_10
2. RXN-9788, EC 2.8.1.7
   2 Reducedferredoxin + a ThiI persulfide + Adenylated-ThiS-Proteins -> AMP + 2 Oxidizedferredoxin + a [ThiI sulfur-carrier protein]-L-cysteine + C-terminal Gly-NH-CH(2)-C(O)SH residue  (cytosol)
   Genes: TRUNC_100__k141_21507_137 or TRUNC_100__k141_50134_76 or TRUNC_100__k141_56149_10

bis(guanylyl molybdopterin) cofactor sulfurylation
1. RXN-9787, EC 2.8.1.7
   L-Cysteine + a [ThiI sulfur-carrier protein]-L-cysteine -> L-Alanine + a ThiI persulfide  (cytosol)
   Genes: TRUNC_100__k141_21507_137 or TRUNC_100__k141_50134_76 or TRUNC_100__k141_56149_10
2. RXN-9788, EC 2.8.1.7
   2 Reducedferredoxin + a ThiI persulfide + Adenylated-ThiS-Proteins -> AMP + 2 Oxidizedferredoxin + a [ThiI sulfur-carrier protein]-L-cysteine + C-terminal Gly-NH-CH(2)-C(O)SH residue  (cytosol)
   Genes: TRUNC_100__k141_21507_137 or TRUNC_100__k141_50134_76 or TRUNC_100__k141_56149_10

cytidylyl molybdenum cofactor sulfurylation
1. RXN-9787, EC 2.8.1.7
   L-Cysteine + a [ThiI sulfur-carrier protein]-L-cysteine -> L-Alanine + a ThiI persulfide  (cytosol)
   Genes: TRUNC_100__k141_21507_137 or TRUNC_100__k141_50134_76 or TRUNC_100__k141_56149_10
2. RXN-9788, EC 2.8.1.7
   2 Reducedferredoxin + a ThiI persulfide + Adenylated-ThiS-Proteins -> AMP + 2 Oxidizedferredoxin + a [ThiI sulfur-carrier protein]-L-cysteine + C-terminal Gly-NH-CH(2)-C(O)SH residue  (cytosol)
   Genes: TRUNC_100__k141_21507_137 or TRUNC_100__k141_50134_76 or TRUNC_100__k141_56149_10

L-alanine biosynthesis III
1. RXN-9787, EC 2.8.1.7
   L-Cysteine + a [ThiI sulfur-carrier protein]-L-cysteine -> L-Alanine + a ThiI persulfide  (cytosol)
   Genes: TRUNC_100__k141_21507_137 or TRUNC_100__k141_50134_76 or TRUNC_100__k141_56149_10
2. RXN-9788, EC 2.8.1.7
   2 Reducedferredoxin + a ThiI persulfide + Adenylated-ThiS-Proteins -> AMP + 2 Oxidizedferredoxin + a [ThiI sulfur-carrier protein]-L-cysteine + C-terminal Gly-NH-CH(2)-C(O)SH residue  (cytosol)
   Genes: TRUNC_100__k141_21507_137 or TRUNC_100__k141_50134_76 or TRUNC_100__k141_56149_10

phosphatidylinositol biosynthesis I (bacteria)
1. myo-Inositol Synthesis, EC 3.1.3.25
   H2O + D-glucose-6-phosphate -> Phosphate + L-Inositol  (cytosol)
   Genes: TRUNC_100__k141_51470_12

di-myo-inositol phosphate biosynthesis
1. myo-Inositol Synthesis, EC 3.1.3.25
   H2O + D-glucose-6-phosphate -> Phosphate + L-Inositol  (cytosol)
   Genes: TRUNC_100__k141_51470_12

mycothiol biosynthesis
1. myo-Inositol Synthesis, EC 3.1.3.25
   H2O + D-glucose-6-phosphate -> Phosphate + L-Inositol  (cytosol)
   Genes: TRUNC_100__k141_51470_12

arsenite oxidation I (respiratory)
1. cytochrome c oxidase Complex IV, EC 7.1.1.9
   8 H+ [cytosol] + O2 [cytosol] + 4 Cytochrome c2+ [cytosol] -> 2 H2O [cytosol] + 4 Cytochrome c3+ [cytosol] + 4 H+ [extracellular space]
   Genes: (TRUNC_100__k141_21507_26 or TRUNC_100__k141_29181_56) and (TRUNC_100__k141_21507_27 or TRUNC_100__k141_29181_55)

arsenite to oxygen electron transfer (via azurin)
1. cytochrome c oxidase Complex IV, EC 7.1.1.9
   8 H+ [cytosol] + O2 [cytosol] + 4 Cytochrome c2+ [cytosol] -> 2 H2O [cytosol] + 4 Cytochrome c3+ [cytosol] + 4 H+ [extracellular space]
   Genes: (TRUNC_100__k141_21507_26 or TRUNC_100__k141_29181_56) and (TRUNC_100__k141_21507_27 or TRUNC_100__k141_29181_55)

NADPH to cytochrome c oxidase via plastocyanin
1. cytochrome c oxidase Complex IV, EC 7.1.1.9
   8 H+ [cytosol] + O2 [cytosol] + 4 Cytochrome c2+ [cytosol] -> 2 H2O [cytosol] + 4 Cytochrome c3+ [cytosol] + 4 H+ [extracellular space]
   Genes: (TRUNC_100__k141_21507_26 or TRUNC_100__k141_29181_56) and (TRUNC_100__k141_21507_27 or TRUNC_100__k141_29181_55)

PWY1
1. cytochrome c oxidase Complex IV, EC 7.1.1.9
   8 H+ [cytosol] + O2 [cytosol] + 4 Cytochrome c2+ [cytosol] -> 2 H2O [cytosol] + 4 Cytochrome c3+ [cytosol] + 4 H+ [extracellular space]
   Genes: (TRUNC_100__k141_21507_26 or TRUNC_100__k141_29181_56) and (TRUNC_100__k141_21507_27 or TRUNC_100__k141_29181_55)

5,6-dimethylbenzimidazole biosynthesis II (anaerobic)
1. 5-hydroxybenzimidazole synthase, EC 4.1.99.23
   NADH + S-Adenosyl-L-methionine + AIR -> H+ + NH3 + Phosphate + NAD + L-Methionine + Formate + 5'-Deoxyadenosine + 5-hydroxybenzimidazole  (cytosol)
   Genes: TRUNC_100__k141_20443_76

PWY-8095
1. 5-hydroxybenzimidazole synthase, EC 4.1.99.23
   NADH + S-Adenosyl-L-methionine + AIR -> H+ + NH3 + Phosphate + NAD + L-Methionine + Formate + 5'-Deoxyadenosine + 5-hydroxybenzimidazole  (cytosol)
   Genes: TRUNC_100__k141_20443_76

PWY-8096
1. 5-hydroxybenzimidazole synthase, EC 4.1.99.23
   NADH + S-Adenosyl-L-methionine + AIR -> H+ + NH3 + Phosphate + NAD + L-Methionine + Formate + 5'-Deoxyadenosine + 5-hydroxybenzimidazole  (cytosol)
   Genes: TRUNC_100__k141_20443_76

PWY-8097
1. 5-hydroxybenzimidazole synthase, EC 4.1.99.23
   NADH + S-Adenosyl-L-methionine + AIR -> H+ + NH3 + Phosphate + NAD + L-Methionine + Formate + 5'-Deoxyadenosine + 5-hydroxybenzimidazole  (cytosol)
   Genes: TRUNC_100__k141_20443_76

PWY-8431
1. 2-iminopropanoate deaminase, EC 3.5.99.10
   H2O + 2-iminiopropanoate -> Pyruvate + NH3  (cytosol)

D-serine degradation
1. 2-iminopropanoate deaminase, EC 3.5.99.10
   H2O + 2-iminiopropanoate -> Pyruvate + NH3  (cytosol)

L-tryptophan degradation II (via pyruvate)
1. 2-iminopropanoate deaminase, EC 3.5.99.10
   H2O + 2-iminiopropanoate -> Pyruvate + NH3  (cytosol)